# Amino sugar and nucleotide sugar metabolism - Treponema pallidum subsp. pertenue SamoaD
KEGG pathway tpm00520
Organism: Treponema pallidum subsp. pertenue SamoaD (Prokaryotes > Bacteria > Spirochaetota > Treponema)
Derived from the reference map by orthology, which does not show that the pathway is active here.
Class: Metabolism > Carbohydrate metabolism

UDP-MurNAc biosynthesis, Fru-6P => UDP-MurNAc (module M00995, partly present):
1) D-Fructose 6-phosphate => D-Glucosamine 6-phosphate. L-Glutamine + D-Fructose 6-phosphate <=> L-Glutamate + D-Glucosamine 6-phosphate (R00768, EC 2.6.1.16). Catalysed by glutamine---fructose-6-phosphate transaminase (isomerizing): glmS (TPESAMD_0861).
2) D-Glucosamine 6-phosphate <=> alpha-D-Glucosamine 1-phosphate. Reaction R02060. No gene is listed for this step.
3) alpha-D-Glucosamine 1-phosphate => N-Acetyl-alpha-D-glucosamine 1-phosphate. Reaction R05332. No gene is listed for this step.
4) N-Acetyl-alpha-D-glucosamine 1-phosphate => UDP-N-acetyl-alpha-D-glucosamine. Reaction R00416. No gene is listed for this step.
5) UDP-N-acetyl-alpha-D-glucosamine => UDP-N-acetyl-3-(1-carboxyvinyl)-D-glucosamine. Phosphoenolpyruvate + UDP-N-acetyl-alpha-D-glucosamine <=> UDP-N-acetyl-3-(1-carboxyvinyl)-D-glucosamine + Orthophosphate (R00660, EC 2.5.1.7). Catalysed by UDP-N-acetylglucosamine 1-carboxyvinyltransferase: murA (TPESAMD_0029).
6) UDP-N-acetyl-3-(1-carboxyvinyl)-D-glucosamine => UDP-N-acetylmuramate. UDP-N-acetylmuramate + NAD+ <=> UDP-N-acetyl-3-(1-carboxyvinyl)-D-glucosamine + NADH + H+ (R03191, EC 1.3.1.98). Catalysed by UDP-N-acetylmuramate dehydrogenase: murB (TPESAMD_0090). Alternatively: UDP-N-acetylmuramate + NADP+ <=> UDP-N-acetyl-3-(1-carboxyvinyl)-D-glucosamine + NADPH + H+ (R03192, EC 1.3.1.98). Catalysed by UDP-N-acetylmuramate dehydrogenase: murB.

UDP-Glc biosynthesis, Glc => UDP-Glc (module M00549, partly present):
1) alpha-D-Glucose => alpha-D-Glucose 6-phosphate. ATP + alpha-D-Glucose <=> ADP + alpha-D-Glucose 6-phosphate (R01786, EC 2.7.1.1). Catalysed by hexokinase: TPESAMD_0505.
2) alpha-D-Glucose 6-phosphate <=> D-Glucose 1-phosphate. D-Glucose 1-phosphate <=> alpha-D-Glucose 6-phosphate (R00959, EC 5.4.2.2). Catalysed by phosphoglucomutase: TPESAMD_0642.
3) D-Glucose 1-phosphate <=> UDP-glucose. Reaction R00289. No gene is listed for this step.

Further reactions:
D-Mannose => D-Mannose 6-phosphate. ATP + D-Mannose <=> ADP + D-Mannose 6-phosphate (R01326, EC 2.7.1.1). Catalysed by hexokinase: TPESAMD_0505.
alpha-D-Galactose => alpha-D-Galactose 1-phosphate. ATP + alpha-D-Galactose <=> ADP + alpha-D-Galactose 1-phosphate (R01092, EC 2.7.1.6). Catalysed by galactokinase: galK (TPESAMD_0418).
D-Glucosamine => D-Glucosamine 6-phosphate. ATP + D-Glucosamine <=> ADP + D-Glucosamine 6-phosphate (R01961, EC 2.7.1.1). Catalysed by hexokinase: TPESAMD_0505.
alpha-D-Glucose 6-phosphate <=> beta-D-Fructose 6-phosphate (R02740, EC 5.3.1.9). Catalysed by glucose-6-phosphate isomerase: pgi (TPESAMD_0475).
alpha-D-Glucose 6-phosphate <=> D-Fructose 6-phosphate (R13199, EC 5.3.1.9). Catalysed by glucose-6-phosphate isomerase: pgi.
D-Fructose => D-Fructose 6-phosphate. ATP + D-Fructose <=> ADP + D-Fructose 6-phosphate (R00760, EC 2.7.1.1). Catalysed by hexokinase: TPESAMD_0505.

Compounds on the reference map, across all species:
UDP-glucose; D-Glucose; UDP-N-acetyl-alpha-D-glucosamine; UDP-alpha-D-galactose; D-Fructose 6-phosphate; D-Fructose; GDP-mannose; D-Glucose 1-phosphate; CMP-N-acetylneuraminate; N-Acetyl-D-glucosamine; D-Mannose; UDP-glucuronate; D-Xylose; UDP-D-xylose; D-Glucuronate; UDP-N-acetyl-D-galactosamine; D-Arabinose; L-Arabinose; alpha-D-Glucose; N-Acetylneuraminate; D-Mannose 6-phosphate; GDP-L-fucose; D-Glucosamine; D-Galacturonate; D-Glucosamine 6-phosphate; N-Acetyl-D-glucosamine 6-phosphate; GDP-glucose; alpha-D-Galactose 1-phosphate; Chitin; ADP-glucose; CDP-glucose; UDP-D-galacturonate; D-Mannose 1-phosphate; N-Acetyl-D-mannosamine; alpha-D-Glucose 6-phosphate; Pectin; Chitosan; UDP-L-arabinose; GDP-D-mannuronate; alpha-D-Galactose; Ferricytochrome b5; Ferrocytochrome b5; L-Fucose; UDP-N-acetylmuramate; N-Acetyl-D-galactosamine; UDP-N-acetyl-D-mannosamine; CDP-4-dehydro-6-deoxy-D-glucose; GDP-4-dehydro-6-deoxy-D-mannose; UDP-apiose; Chitobiose; CDP-abequose; UDP-L-rhamnose; GDP-L-galactose; 1,4-beta-D-Xylan; Arabinan; N-Acetylmuramate; GDP-6-deoxy-D-talose; L-Fucose 1-phosphate; GDP-6-deoxy-D-mannose; N-Glycoloyl-neuraminate; CDP-3,6-dideoxy-D-glucose; CDP-3,6-dideoxy-D-mannose; CMP-N-glycoloylneuraminate; UDP-alpha-D-galactofuranose; beta-L-Arabinose 1-phosphate; 1-Phospho-alpha-D-galacturonate; UDP-4-dehydro-6-deoxy-D-glucose; N-Acetyl-D-mannosamine 6-phosphate; CDP-4-dehydro-3,6-dideoxy-D-glucose; N-Acetyl-alpha-D-glucosamine 1-phosphate; UDP-N-acetyl-2-amino-2-deoxy-D-glucuronate; UDP-2-acetamido-4-dehydro-2,6-dideoxyglucose; UDP-2-acetamido-4-amino-2,4,6-trideoxy-alpha-D-glucose; UDP-N-acetyl-3-(1-carboxyvinyl)-D-glucosamine; D-Glucuronate 1-phosphate; D-Glucosaminide; alpha-D-Glucosamine 1-phosphate; UDP-N-acetyl-D-mannosaminouronate; N-Acetylneuraminate 9-phosphate; D-Galactosamine 6-phosphate; UDP-6-sulfoquinovose; UDP-N-acetyl-D-galactosaminuronic acid; GDP-L-gulose; UDP-L-Ara4N; UDP-L-Ara4FN; UDP-L-Ara4O; Undecaprenyl phosphate alpha-L-Ara4FN; Undecaprenyl phosphate alpha-L-Ara4N; alpha-D-Arabinopyranose 1-phosphate; N-Acetylmuramic acid 6-phosphate; GDP-D-arabinopyranose; CDP-4-dehydro-3,6-dideoxy-D-glucose epimer; CDP-ascarylose; UDP-4-keto-rhamnose; N-Acetyl-alpha-D-galactosamine 1-phosphate; UDP-L-arabinofuranose; UDP-2,3-diacetamido-2,3-dideoxy-alpha-D-glucuronate; UDP-2,3-diacetamido-2,3-dideoxy-alpha-D-mannuronate; 1,6-Anhydro-N-acetyl-beta-muramate; UDP-2-acetamido-2,6-dideoxy-beta-L-arabino-hexos-4-ulose; UDP-4-amino-4,6-dideoxy-N-acetyl-beta-L-altrosamine; UDP-2,4-bis(acetamido)-2,4,6-trideoxy-beta-L-altropyranose; 2,4-Bis(acetamido)-2,4,6-trideoxy-beta-L-altropyranose; Pseudaminic acid; CMP-pseudaminic acid; UDP-N,N'-diacetylbacillosamine; UDP-2-acetamido-3-amino-2,3-dideoxy-alpha-D-glucuronate; UDP-2-acetamido-2-deoxy-alpha-D-ribo-hex-3-uluronate; N,N'-Diacetyllegionaminate; CMP-N,N'-diacetyllegionaminate; 2,4-Diacetamido-2,4,6-trideoxy-D-mannopyranose; GDP-4-amino-4,6-dideoxy-alpha-D-mannose; GDP-4-acetamido-4,6-dideoxy-alpha-D-mannose; 3-Deoxy-D-glycero-D-galacto-non-2-ulopyranosonate; N-Acetylmuramic acid alpha-1-phosphate; 3-Deoxy-D-glycero-D-galacto-non-2-ulopyranosonate 9-phosphate; CMP-3-deoxy-D-glycero-D-galacto-non-2-ulopyranosonate; alpha-D-Galactosamine 1-phosphate

Related pathways:
Glycolysis / Gluconeogenesis; Fructose and mannose metabolism; Galactose metabolism; Starch and sucrose metabolism; Peptidoglycan biosynthesis
